One subsystem of 699034.5 (emmamglass/PATHGENN), a genome-scale metabolic model of Clostridioides difficile BI1: 6 reactions and 3 genes.
The model file names no subsystems; reactions are grouped by the subsystem or pathway that their identifiers have in BiGG, VMH, KEGG or MetaCyc, so a group may be only a fragment of its pathway.
The model names genes by KEGG entries, such as cdc:CD196_2070. These are probably homologs, not this organism's own genes.

- 3-Oxo-2-methylpropanoate + H2O + NAD <-> Methylmalonate + NADH + 2 H+ in the cytosol. (S)-Methylmalonate semialdehyde:NAD+ oxidoreductase (EC 1.2.1.3), encoded by cdc:CD196_2070.
- Isovaleryl-CoA + FAD <-> Dimethylacryloyl-CoA + FADH2 in the cytosol. Isovaleryl-Coa Dehydrogenase (EC 1.3.8.4, 1.3.99.10, 1.3.99.3), encoded by psyt:DSAG12_01122.
- 4MOP + TPP + H+ <-> 3-Methyl-1-hydroxybutyl-TPP + CO2 in the cytosol. 3-methyl-2-oxobutanoate dehydrogenase, 4-Methyl-2-oxopentanoate transforming (EC 1.2.4.4), encoded by vbs:EGM51_15505.
- TPP + H+ + 3MOP <-> 2-Methyl-1-hydroxybutyl-TPP + CO2 in the cytosol. 3-methyl-2-oxobutanoate dehydrogenase, 3-Methyl-2-oxopentanoate transforming (EC 1.2.4.4), encoded by vbs:EGM51_15505.
- 2-Methyl-1-hydroxypropyl-TPP + Lipoamide <-> TPP + S-(2-Methylpropionyl)-dihydrolipoamide in the cytosol. 3-methyl-2-oxobutanoate dehydrogenase, 2-Methyl-1-hydroxypropyl-ThPP transforming (EC 1.2.4.4), encoded by vbs:EGM51_15505.
- TPP + H+ + 3-Methyl-2-oxobutanoate <-> CO2 + 2-Methyl-1-hydroxypropyl-TPP in the cytosol. 3-methyl-2-oxobutanoate dehydrogenase (EC 1.2.4.4), encoded by vbs:EGM51_15505.

Subsystem: Valine, leucine and isoleucine degradation